Arginine and proline metabolism in Escherichia coli EC1870
Subsystem of AGORA2 Escherichia coli EC1870, a genome-scale metabolic model of Escherichia coli EC1870, version 2.01. It holds 45 reactions and 73 genes.

- 1-Pyrroline-4-hydroxy-2-carboxylate + H2O + H+ <-> 2,5-Dioxopentanoate + Ammonium in the cytosol. 1-Pyrroline-4-hydroxy-2-carboxylate aminohydrolase (decyclizing) (EC 3.5.4.22), encoded by BE41_RS02065.
- 5-Deoxyadenosine + H2O -> 5-deoxyribose + Adenine in the cytosol. 5-deoxyadenosine nuclosidase, no gene assigned.
- trans-Aconitate + S-Adenosyl-L-methionine -> E-3-carboxy-2-pentenedioate 6-methyl ester + S-Adenosyl-L-homocysteine in the cytosol. Trans-aconitate methyltransferase (EC 2.1.1.144), encoded by WP_001286577.1 or BE41_RS10215.
- S-Adenosyl-L-methionine + [Myeline basic protein] L-arginine <-> S-Adenosyl-L-homocysteine + H+ + [Myeline basic protein] N(omega)-methyl-L-arginine in the cytosol. S-Adenosyl-L-methionine:[myelin-basic-protein]-arginine N-omega methyltransferase, encoded by WP_000096047.1.
- N(2)-acetyl-L-ornithine + 2-Oxoglutarate <-> 2-acetamido-5-oxopentanoate + L-glutamate in the cytosol. acetylornithine transaminase (EC 2.6.1.11), encoded by 1005554.3.4798_7.peg.
- ATP + L-glutamate -> ADP + L-Glutamate 5-phosphate in the cytosol. glutamate 5-kinase (EC 2.7.2.11), encoded by 1005554.3.175.peg.
- L-Glutamate 5-phosphate + H+ + NADPH <-> L-Glutamate 5-semialdehyde + NADP+ + phosphate in the cytosol. Glutamate-5-semialdehyde dehydrogenase, reversible (EC 1.2.1.41), encoded by BE41_RS01015.
- N(2)-acetyl-L-ornithine + L-glutamate <-> N-acetyl-L-glutamate(2-) + Ornithine in the cytosol. ornithine transacetylase (EC 2.3.1.35), encoded by 1005554.3.4797.peg.
- N-acetyl-L-glutamate(2-) + ATP -> N-acetyl-L-gamma-glutamyl phosphate(3-) + ADP in the cytosol. acetylglutamate kinase (EC 2.7.2.8), encoded by (BE41_RS25590 or WP_001295507.1) or (BE41_RS25590 or WP_001295507.1).
- 4-Aminobutanoate + L-arginine <-> 4-Guanidinobutanoate + Ornithine in the cytosol. L-Arginine:glycine amidinotransferase, encoded by BE41_RS25530 or BE41_RS17210 or BE41_RS28020 or BE41_RS04445.
- 4-Guanidinobutanoate + H2O <-> 4-Aminobutanoate + Urea in the cytosol. 4-Guanidinobutanoate amidinohydrolase, encoded by WP_001301830.1 or BE41_RS01655.
- H2O + 2 H+ + Urea -> CO2 + 2 Ammonium in the cytosol. urease (EC 3.5.1.5), encoded by (BE41_RS06220 and BE41_RS06210 and BE41_RS06215) or (BE41_RS06205 and (BE41_RS06230 or WP_001142971.1) and (BE41_RS06225 or WP_000966485.1) and (BE41_RS06235 or WP_001021389.1)).
- S-Adenosyl-L-methionine + H+ -> S-Adenosylmethioninamine + CO2 in the cytosol. Adenosylmethionine Decarboxylase (EC 4.1.1.50), encoded by BE41_RS28605.
- Allophanate + H2O + 3 H+ -> 2 CO2 + 2 Ammonium in the cytosol. allophanate hydrolase (EC 3.5.1.54), encoded by BE41_RS03495 and BE41_RS03490.
- 4-Guanidinobutanamide + H2O -> 4-Guanidinobutanoate + Ammonium in the cytosol. amidase (EC 3.5.1.4), encoded by BE41_RS00895.
- H2O + 2-Phenylacetamide -> Ammonium + phenylacetate in the cytosol. amidase (EC 3.5.1.4), encoded by BE41_RS00895.
- Acetamide + H2O -> Acetate + Ammonium in the cytosol. amidase (EC 3.5.1.4), encoded by BE41_RS00895.
- Acrylamide + H2O -> acrylate + Ammonium in the cytosol. amidase (EC 3.5.1.4), encoded by BE41_RS00895.
- L-arginine + H+ -> agmatinium(2+) + CO2 in the cytosol. arginine decarboxylase (EC 4.1.1.19), encoded by BE41_RS26510 or BE41_RS19735 or (WP_001295380.1 or WP_000978640.1).
- agmatinium(2+) + H2O -> Putrescine + Urea in the cytosol. agmatinase (EC 3.5.3.11), encoded by BE41_RS19725 or WP_000105566.1.
- Putrescine + Spermidine <-> trimethylenediaminium + Homospermidine in the cytosol. Spermidine:putrescine 4-aminobutyltransferase, encoded by WP_001301705.1 or BE41_RS25485.
- 2 Putrescine <-> Homospermidine + Ammonium in the cytosol. Putrescine:putrescine 4-aminobutyltransferase (ammonia-forming), encoded by WP_001301705.1 or BE41_RS25485.
- 2-Oxoglutarate + Putrescine -> 4-Aminobutanal + L-glutamate in the cytosol. Putrescine Transaminase (EC 2.6.1.29), encoded by BE41_RS20465 or WP_001303670.1.
- L-arginine <-> D-arginine in the cytosol. Arginine racemase, encoded by BE41_RS16215 or BE41_RS24945.
- L-arginine + Succinyl-CoA -> CoA + H+ + N2-Succinyl-L-arginine in the cytosol. Arginine succinyltransferase (EC 2.3.1.109), encoded by WP_000989419.1 or BE41_RS11790.
- 2 H2O + 2 H+ + N2-Succinyl-L-arginine -> CO2 + 2 Ammonium + N2-Succinyl-L-ornithine in the cytosol. Succinylarginine dihydrolase (EC 2.6.1.69), encoded by BE41_RS11780 or WP_000995025.1.
- 2-Oxoglutarate + N2-Succinyl-L-ornithine -> L-glutamate + N2-Succinyl-L-glutamate 5-semialdehyde in the cytosol. Succinylornithine transaminase (EC 2.6.1.81), encoded by BE41_RS11795.
- H2O + NAD+ + N2-Succinyl-L-glutamate 5-semialdehyde -> 2 H+ + NADH + N2-Succinyl-L-glutamate in the cytosol. Succinylglutamic semialdehyde dehydrogenase (EC 1.2.1.71), encoded by BE41_RS11785.
- H2O + N2-Succinyl-L-glutamate -> L-glutamate + Succinate in the cytosol. Succinylglutamate desuccinylase (EC 3.5.1.96), encoded by (WP_000368529.1 or BE41_RS11775) or (WP_000368529.1 or BE41_RS11775).
- ATP + CO2 + Ammonium -> ADP + Carbamoyl phosphate + 2 H+ in the cytosol. Carbamate kinase, encoded by WP_000855395.1 or WP_000661633.1 or WP_000038002.1 or BE41_RS01565 or BE41_RS02650.
- N(2)-acetyl-L-ornithine + Carbamoyl phosphate -> N-Acetyl-L-citrulline + phosphate in the cytosol. N-acetylornithine carbamoyltransferase (EC 2.1.3.9), encoded by WP_000087269.1 or BE41_RS19715 or WP_000098609.1 or BE41_RS17215.
- creatinine + H2O + H+ <-> N-Methylhydantoin + Ammonium in the cytosol. Creatinine iminohydrolase, encoded by BE41_RS09125 or WP_001176295.1.
- 2-Oxoglutarate + erythro-4-hydroxy-L-glutamate(1-) -> 4-hydroxy-2-oxoglutarate(2-) + L-glutamate in the cytosol. L-Erythro-4-Hydroxyglutamate:2-Oxoglutarate Aminotransferase (EC 2.6.1.1), encoded by BE41_RS05005.
- 4-hydroxy-2-oxoglutarate(2-) <-> glyoxylate + Pyruvate in the cytosol. 2-dehydro-3-deoxy-phosphogluconate aldolase (EC 4.1.2.14), encoded by (BE41_RS12360 and BE41_RS12360) or BE41_RS12360.
- gamma-glutamyl-gamma-butyraldehyde + H2O + NADP+ <-> gamma-glutamyl-gamma aminobutyric acid + 2 H+ + NADPH in the cytosol. gamma-glutamyl-gamma aminobutyric acid dehydrogenase (EC 1.2.1.-), encoded by BE41_RS09275 or (WP_000799956.1 or BE41_RS22180).
- gamma-glutamyl-gamma-butyraldehyde + H2O + NAD+ <-> gamma-glutamyl-gamma aminobutyric acid + 2 H+ + NADH in the cytosol. Gamma-glutamyl-gamma aminobutyric acid dehydrogenase, NAD (EC 1.2.1.-), encoded by BE41_RS09275 or (WP_000799956.1 or BE41_RS22180).
- 5-Methylthioadenosine + H2O -> 5-Methylthio-D-ribose + Adenine in the cytosol. methylthioadenosine nucleosidase (EC 3.2.2.16), encoded by BE41_RS28805 and BE41_RS28805.
- NADP+ + L-proline <-> 1-Pyrroline-5-carboxylate + 2 H+ + NADPH in the cytosol. L-ProlineNADP+ 5-oxidoreductase (EC 1.5.1.2), encoded by WP_001301911.1 or BE41_RS01900.
- NAD+ + L-proline -> 1-Pyrroline-5-carboxylate + 2 H+ + NADH in the cytosol. L-ProlineNAD+ 5-Oxidoreductase (EC 1.5.1.2, 1.5.99.8), encoded by WP_001301911.1 or BE41_RS01900.
- FAD + L-proline -> 1-Pyrroline-5-carboxylate + FADH2 + H+ in the cytosol. Proline Dehydrogenase (EC 1.5.-.-, 1.5.99.8), encoded by BE41_RS05890.
- trans-4-hydroxy-L-proline + FAD <-> L-1-Pyrroline-3-hydroxy-5-carboxylate + FADH2 + H+ in the cytosol. Proline dehydrogenase (trans-4-Hydroxy-L-proline) (EC 1.5.99.8), encoded by BE41_RS05890.
- Glutathionylspermidine + H2O -> Reduced glutathione + Spermidine in the cytosol. Glutathionylspermidine amidase (EC 3.5.1.78), encoded by BE41_RS20035.
- ATP + Reduced glutathione + Spermidine -> ADP + Glutathionylspermidine + H+ + phosphate in the cytosol. Glutathionylspermidine synthetase (EC 6.3.1.8), encoded by BE41_RS20035.
- Acetyl-CoA + Spermidine -> N(1)-acetylspermidinium(2+) + CoA + H+ in the cytosol. Spermidine acetyltransferase (EC 2.3.1.57), encoded by WP_001138581.1 or BE41_RS10940.
- Acetyl-CoA + Spermidine -> CoA + H+ + N(8)-acetylspermidinium(2+) in the cytosol. Spermidine acetyltransferase (N8) (EC 2.3.1.57, 2.6.1.29), encoded by WP_001138581.1 or BE41_RS10940.

Genes: BE41_RS02065, WP_001301830.1, BE41_RS01655, BE41_RS25590, WP_001295507.1, WP_000087269.1, BE41_RS19715, WP_000098609.1, BE41_RS17215, WP_001286577.1, BE41_RS10215, 1005554.3.4798_7.peg, BE41_RS28605, BE41_RS19725, WP_000105566.1, BE41_RS03495, BE41_RS03490, BE41_RS00895, BE41_RS25530, BE41_RS17210, BE41_RS28020, BE41_RS04445, BE41_RS26510, BE41_RS19735, WP_001295380.1, WP_000978640.1, BE41_RS16215, BE41_RS24945, WP_000989419.1, BE41_RS11790, WP_000855395.1, WP_000661633.1, WP_000038002.1, BE41_RS01565, BE41_RS02650, BE41_RS09125, WP_001176295.1, BE41_RS12360, BE41_RS05005, BE41_RS01015, BE41_RS09275, WP_000799956.1, BE41_RS22180, 1005554.3.175.peg, BE41_RS20035, WP_000096047.1, BE41_RS28805, 1005554.3.4797.peg, WP_001301911.1, BE41_RS01900, BE41_RS05890, WP_001301705.1, BE41_RS25485, BE41_RS20465, WP_001303670.1, BE41_RS11780, WP_000995025.1, WP_000368529.1, BE41_RS11775, BE41_RS11785, BE41_RS11795, WP_001138581.1, BE41_RS10940, BE41_RS06220, BE41_RS06210, BE41_RS06215, BE41_RS06205, BE41_RS06230, WP_001142971.1, BE41_RS06225, WP_000966485.1, BE41_RS06235, WP_001021389.1